Valine, leucine, and isoleucine metabolism in an organism or community that the file does not name
Subsystem of YH_bin_16_pep (JianfengLiu1/Biohydrogen_GEMs_iMeta), a genome-scale metabolic model of an organism or community that the file does not name. It holds 16 reactions and 11 genes.
The model file names no subsystems; reactions are grouped by the subsystem or pathway that their identifiers have in BiGG, VMH, KEGG or MetaCyc, so a group may be only a fragment of its pathway.

reaction | equation | compartment | EC | gene rule | PMID
Dihydroxy-acid dehydratase (2,3-dihydroxy-3-methylbutanoate) | (R)-2,3-Dihydroxy-3-methylbutanoate -> 3-Methyl-2-oxobutanoate + H2O | cytosol | 4.2.1.9 | YH_bin_16_GM000883 | -
2-isopropylmalate synthase | 3-Methyl-2-oxobutanoate + Acetyl-CoA + H2O -> 3-Carboxy-3-hydroxy-4-methylpentanoate + CoA + H+ | cytosol | 2.3.3.13 | YH_bin_16_GM000120 | -
2-isopropylmalate hydratase | 2-Isopropylmaleate + H2O <-> 3-Carboxy-3-hydroxy-4-methylpentanoate | cytosol | 4.2.1.33 | YH_bin_16_GM000411 or (YH_bin_16_GM000161 and YH_bin_16_GM000162) or (YH_bin_16_GM000161 and YH_bin_16_GM000411) | -
Valine transaminase | 2-Oxoglutarate + L-Valine <-> 3-Methyl-2-oxobutanoate + L-Glutamate | cytosol | 2.6.1.42, 2.6.1.6 | YH_bin_16_GM000538 | -
Valine-pyruvate aminotransferase | 3-Methyl-2-oxobutanoate + L-Alanine <-> Pyruvate + L-Valine | cytosol | 2.6.1.66 | YH_bin_16_GM001178 | -
2-aceto-2-hydroxybutanoate synthase | 2-Oxobutanoate + H+ + Pyruvate -> (S)-2-Aceto-2-hydroxybutanoate + CO2 | cytosol | 2.2.1.6 | YH_bin_16_GM000202 | -
Ketol-acid reductoisomerase (2-Acetolactate) | (S)-2-Aceto-2-hydroxybutanoate + H+ + NADPH <-> (R)-2,3-Dihydroxy-3-methylpentanoate + NADP+ | cytosol | 1.1.1.86 | - | -
Dihydroxy-acid dehydratase (2,3-dihydroxy-3-methylpentanoate) | (R)-2,3-Dihydroxy-3-methylpentanoate -> (S)-3-Methyl-2-oxopentanoate + H2O | cytosol | 4.2.1.9 | YH_bin_16_GM000883 | -
Isoleucine transaminase | 2-Oxoglutarate + L-Isoleucine <-> (S)-3-Methyl-2-oxopentanoate + L-Glutamate | cytosol | 2.6.1.42 | YH_bin_16_GM000538 | -
Leucine transaminase | 2-Oxoglutarate + L-Leucine <-> 4-Methyl-2-oxopentanoate + L-Glutamate | cytosol | 2.6.1.42, 2.6.1.6, 2.6.1.67 | YH_bin_16_GM000538 | -
Acetolactate synthase | H+ + 2 Pyruvate -> (S)-2-Acetolactate + CO2 | cytosol | 2.2.1.6 | YH_bin_16_GM000202 | -
Ketol-acid reductoisomerase (2,3-dihydroxy-3-methylbutanoate) | (R)-2,3-Dihydroxy-3-methylbutanoate + NADP+ <-> (S)-2-Acetolactate + H+ + NADPH | cytosol | 1.1.1.383, 1.1.1.86 | - | -
3-isopropylmalate dehydrogenase | 3-Carboxy-2-hydroxy-4-methylpentanoate + NAD+ -> 3-Carboxy-4-methyl-2-oxopentanoate + H+ + NADH | cytosol | 1.1.1.85 | YH_bin_16_GM000410 | -
2-Oxo-4-methyl-3-carboxypentanoate decarboxylation | 3-Carboxy-4-methyl-2-oxopentanoate + H+ -> 4-Methyl-2-oxopentanoate + CO2 | cytosol | 1.1.1.85 | YH_bin_16_GM000410 (can also be spontaneous) | -
3-isopropylmalate dehydratase | 3-Carboxy-2-hydroxy-4-methylpentanoate <-> 2-Isopropylmaleate + H2O | cytosol | 4.2.1.33 | YH_bin_16_GM000411 or (YH_bin_16_GM000161 and YH_bin_16_GM000162) or (YH_bin_16_GM000161 and YH_bin_16_GM000411) | -
L-threonine deaminase | L-Threonine -> 2-Oxobutanoate + Ammonium | cytosol | 4.3.1.19 | YH_bin_16_GM000726 or YH_bin_16_GM001497 | -

Genes: YH_bin_16_GM000202, YH_bin_16_GM000883, YH_bin_16_GM000538, YH_bin_16_GM000410, YH_bin_16_GM000411, YH_bin_16_GM000161, YH_bin_16_GM000162, YH_bin_16_GM000120, YH_bin_16_GM000726, YH_bin_16_GM001497, YH_bin_16_GM001178